Riboflavin metabolism in Planctomyces limnophilus (strain ATCC 43296 / DSM 3776 / IFAM 1008 / 290)
Subsystem of Path2Models BMID000000140690, a genome-scale metabolic model of Planctomyces limnophilus (strain ATCC 43296 / DSM 3776 / IFAM 1008 / 290). It holds 9 reactions and 5 genes.
The model assigns no subsystems; reactions are grouped by the KEGG pathway of their KEGG reaction, so a group may be only a fragment of its pathway. Arrows are two-way because the pipeline did not curate directions.

1. ATP:FMN adenylyltransferase (MNXR55426_i), EC 2.7.7.2
   H(+) + ATP + flavin mononucleotide ⇌ diphosphate(3-) + FAD  (intracellular)
   Genes: Plim_0714

2. GTP 7,8-8,9-dihydrolase (diphosphate-forming) (MNXR2835_i), EC 3.5.4.25
   3 H2O + GTP ⇌ 2 H(+) + diphosphate(3-) + formate + 2,5-diamino-4-hydroxy-6-(5-phosphonatoribosylamino)pyrimidine(3-)  (intracellular)
   Genes: Plim_2277

3. 2,5-Diamino-6-hydroxy-4-(5-phosphoribosylamino)-pyrimidine 2-aminohydrolase (MNXR1583_i), EC 3.5.4.26
   H(+) + H2O + 2,5-diamino-4-hydroxy-6-(5-phosphonatoribosylamino)pyrimidine(3-) ⇌ NH4(+) + 5-amino-6-(5-phospho-D-ribosylamino)uracil  (intracellular)
   Genes: Plim_3461

4. 5-amino-6-(5-phosphoribitylamino)uracil:NADP+ 1'-oxidoreductase (MNXR745_i), EC 1.1.1.193
   H(+) + 5-amino-6-(5-phospho-D-ribosylamino)uracil + NADPH ⇌ 5-amino-6-(5-phospho-D-ribitylamino)uracil + NADP(+)  (intracellular)
   Genes: Plim_3461

5. D-ribulose 5-phosphate formate-lyase (L-3,4-dihydroxybutan-2-one 4-phosphate-forming) (MNXR55201_i), EC 4.1.99.12
   H(+) + 1-deoxy-L-glycero-tetrulose 4-phosphate + formate ⇌ D-ribulose 5-phosphate(2-)  (intracellular)
   Genes: Plim_2277

6. ATP:riboflavin 5'-phosphotransferase (MNXR55877_i), EC 2.7.1.26
   H(+) + flavin mononucleotide + ADP ⇌ riboflavin + ATP  (intracellular)
   Genes: Plim_0714

7. 6,7-Dimethyl-8-(1-D-ribityl)lumazine:6,7-dimethyl-8-(1-D-ribityl)lumazine 2,3-butanediyltransferase (MNXR4584_i), EC 2.5.1.9
   H(+) + riboflavin + 5-amino-6-(D-ribitylamino)uracil ⇌ H(+) + 2 6,7-dimethyl-8-(1-D-ribityl)lumazine  (intracellular)
   Genes: Plim_2602

8. 5-amino-6-(D-ribitylamino)uracil butanedionetransferase (MNXR55878_i), EC 2.5.1.78, 2.5.1.9
   H(+) + 6,7-dimethyl-8-(1-D-ribityl)lumazine + 2 H2O + phosphate ⇌ H(+) + 1-deoxy-L-glycero-tetrulose 4-phosphate + 5-amino-6-(D-ribitylamino)uracil  (intracellular)
   Genes: Plim_3600

9. CTP:riboflavin 5'-phosphotransferase (MNXR57281_i), EC 2.7.1.161
   H(+) + CDP + flavin mononucleotide ⇌ riboflavin + CTP(3-)  (intracellular)
   Genes: Plim_0714